Gut microbiome atlas model msp_0410: Glycerophospholipid metabolism
Organism: Clostridiales bacterium CIM:MAG 131 (metagenomic species pangenome msp_0410)
8 reactions.
The model file names no subsystems; reactions are grouped by the subsystem or pathway that their identifiers have in BiGG, VMH, KEGG or MetaCyc, so a group may be only a fragment of its pathway.

1. sn-Glycero-3-phosphocholine glycerophosphohydrolase (rxn00758), EC 3.1.4.2, 3.1.4.46
   H2O + Glycerophosphocholine => Glycerol-3-phosphate + Choline  (cytosol)

2. sn-Glycerol-3-phosphate:(acceptor) 2-oxidoreductase (rxn00616), EC 1.1.99.5
   FAD + Glycerol-3-phosphate <=> Glycerone-phosphate + FADH2  (cytosol)

3. sn-Glycerol-3-phosphate:NAD+ 2-oxidoreductase (rxn00611), EC 1.1.1.8, 1.1.1.94, 1.1.1.261
   NADH + H+ + Glycerone-phosphate => NAD + Glycerol-3-phosphate  (cytosol)

4. CDPdiacylglycerol:sn-glycerol-3-phosphate 3-phosphatidyltransferase (rxn06045), EC 2.7.8.5
   Glycerol-3-phosphate + CDP-diacylglycerol => CMP + Phosphatidylglycerophosphate  (cytosol)

5. sn-Glycerol-3-phosphate:NADP+ 2-oxidoreductase (rxn00612), EC 1.1.1.261, 1.1.1.94
   NADPH + H+ + Glycerone-phosphate => NADP + Glycerol-3-phosphate  (cytosol)

6. sn-Glycero-3-phosphoethanolamine glycerophosphohydrolase (rxn01073), EC 3.1.4.2, 3.1.4.46
   H2O + Glycerophosphoethanolamine => Glycerol-3-phosphate + Aminoethanol  (cytosol)

7. CTP:phosphatidate cytidyltransferase (rxn06043), EC 2.7.7.41
   CTP + 1,2-diacyl-sn-glycerol 3-phosphate <=> PPi + CDP-diacylglycerol  (cytosol)

8. rxn06081, EC 2.7.8.-
   CDP-diacylglycerol + Phosphatidylglycerol => CMP + Cardiolipin  (cytosol)